One subsystem of Ochrobactrum_A_rhizosphaerae_MAG_02_testmultiplegenomes (TheMEMOLab/SalmonMicrobialGenomeAtlas_SMGA), a genome-scale metabolic model of an organism or community that the file does not name: 10 reactions and 19 genes.

1. Alanine Racemase, EC 5.1.1.1
   L-alanine <-> D-alanine  (cytosol)
   Genes: (Ochrobactrum_A_rhizosphaerae_MAG_02__testmultiplegenomes.RAST.CDS.3717 or Ochrobactrum_A_rhizosphaerae_MAG_02__testmultiplegenomes.RAST.CDS.3780) or Ochrobactrum_A_rhizosphaerae_MAG_02__testmultiplegenomes.RAST.CDS.588

2. D-alanine--D-alanine ligase (EC 6.3.2.4)
   2 D-alanine + ATP -> ADP + D-Alanyl-D-alanine + H+ + phosphate  (cytosol)
   Genes: Ochrobactrum_A_rhizosphaerae_MAG_02__testmultiplegenomes.RAST.CDS.1289

3. aspartase racemase, EC 5.1.1.13
   D-aspartate <-> L-aspartate  (cytosol)
   Genes: Ochrobactrum_A_rhizosphaerae_MAG_02__testmultiplegenomes.RAST.CDS.588

4. Argininosuccinate Synthase, EC 6.3.4.5
   L-aspartate + ATP + L-citrulline -> AMP + N(omega)-(L-Arginino)succinate + H+ + Diphosphate  (cytosol)
   Genes: Ochrobactrum_A_rhizosphaerae_MAG_02__testmultiplegenomes.RAST.CDS.2987

5. Argininosuccinate Lyase, EC 4.3.2.1
   N(omega)-(L-Arginino)succinate <-> L-arginine + Fumarate  (cytosol)
   Genes: Ochrobactrum_A_rhizosphaerae_MAG_02__testmultiplegenomes.RAST.CDS.401

6. L-aspartase, EC 4.3.1.1
   L-aspartate -> Fumarate + Ammonium  (cytosol)
   Genes: Ochrobactrum_A_rhizosphaerae_MAG_02__testmultiplegenomes.RAST.CDS.3156

7. Aspartate Transaminase, EC 2.6.1.1
   2-Oxoglutarate + L-aspartate <-> L-glutamate + Oxaloacetate  (cytosol)
   Genes: (Ochrobactrum_A_rhizosphaerae_MAG_02__testmultiplegenomes.RAST.CDS.2567 or Ochrobactrum_A_rhizosphaerae_MAG_02__testmultiplegenomes.RAST.CDS.974) or (Ochrobactrum_A_rhizosphaerae_MAG_02__testmultiplegenomes.RAST.CDS.3207 or Ochrobactrum_A_rhizosphaerae_MAG_02__testmultiplegenomes.RAST.CDS.1123 or Ochrobactrum_A_rhizosphaerae_MAG_02__testmultiplegenomes.RAST.CDS.1144 or Ochrobactrum_A_rhizosphaerae_MAG_02__testmultiplegenomes.RAST.CDS.551 or Ochrobactrum_A_rhizosphaerae_MAG_02__testmultiplegenomes.RAST.CDS.2791 or Ochrobactrum_A_rhizosphaerae_MAG_02__testmultiplegenomes.RAST.CDS.49 or Ochrobactrum_A_rhizosphaerae_MAG_02__testmultiplegenomes.RAST.CDS.282)

8. threo-3-hydroxy-L-aspartate ammonia-lyase
   threo-3-Hydroxy-L-aspartate <-> Ammonium + Oxaloacetate  (cytosol)
   Genes: Ochrobactrum_A_rhizosphaerae_MAG_02__testmultiplegenomes.RAST.CDS.657

9. ala-L[c]:3-oxopropanoate aminotransferase
   2-methyl-3-oxopropanoate + L-alanine <-> (S)-3-aminoisobutyric acid + Pyruvate  (cytosol)
   Genes: Ochrobactrum_A_rhizosphaerae_MAG_02__testmultiplegenomes.RAST.CDS.3711

10. L-Asparagine Amidohydrolase / Cyanoamino Acid Metabolism / Nitrogen Metabolism Ec:3.5.1.1 Ec:3.5.1.38
   L-asparagine + H2O -> L-aspartate + Ammonium  (cytosol)
   Genes: Ochrobactrum_A_rhizosphaerae_MAG_02__testmultiplegenomes.RAST.CDS.3158

Subsystem: Alanine and aspartate metabolism